Cardiolipin Biosynthesis CL(a-13:0/i-14:0/i-22:0/i-16:0) (SMP0046196, PW047102)

Organism: Homo sapiens
Category: Disease

Summary
Cardiolipin (CL) is an important component of the inner mitochondrial membrane where it constitutes about 20% of the total lipid composition. It is essential for the optimal function of numerous enzymes that are involved in mitochondrial energy metabolism. (Wikipedia) Cardiolipin biosynthesis occurs mainly in the mitochondria, but there also exists an alternative synthesis route for CDP-diacylglycerol that takes place in the endoplasmic reticulum. This second route may supplement this pathway. All membrane-localized enzymes are coloured dark green in the image. First, dihydroxyacetone phosphate (or glycerone phosphate) from glycolysis is used by the cytosolic enzyme glycerol-3-phosphate dehydrogenase [NAD(+)] to synthesize sn-glycerol 3-phosphate. Second, the mitochondrial outer membrane enzyme glycerol-3-phosphate acyltransferase esterifies an acyl-group to the sn-1 position of sn-glycerol 3-phosphate to form 1-acyl-sn-glycerol 3-phosphate (lysophosphatidic acid or LPA). Third, the enzyme 1-acyl-sn-glycerol-3-phosphate acyltransferase converts LPA into phosphatidic acid (PA or 1,2-diacyl-sn-glycerol 3-phosphate) by esterifying an acyl-group to the sn-2 position of the glycerol backbone. PA is then transferred to the inner mitochondrial membrane to continue cardiolipin synthesis. Fourth, magnesium-dependent phosphatidate cytidylyltransferase catalyzes the conversion of PA into CDP-diacylglycerol. Fifth, CDP-diacylglycerol--glycerol-3-phosphate 3-phosphatidyltransferase synthesizes phosphatidylglycerophosphate (PGP). Sixth, phosphatidylglycerophosphatase and protein-tyrosine phosphatase dephosphorylates PGP to form phosphatidylglycerol (PG). Last, cardiolipin synthase catalyzes the synthesis of cardiolipin by transferring a phosphatidyl group from a second CDP-diacylglycerol to PG. It requires a divalent metal cation cofactor. Newly synthesized cardiolipins undergo remodeling, a process carried out by the enzyme tafazzin. A mutated tafazzin gene disrupts this post-synthetic remodeling and causes Barth syndrome (BTHS), an X-linked human disease (PMID: 16973164). BTHS patients seem to lack acyl specificity and consequently, many potential cardiolipin species can exist (PMID: 16226238).

Reactions
1. NADH + Dihydroxyacetone phosphate + Hydrogen Ion => NAD + Glycerol 3-phosphate; catalyst: Glycerol-3-phosphate dehydrogenase [NAD(+)], cytoplasmic (GPD1)
2. Anteisotridecanoyl-CoA + Glycerol 3-phosphate => Coenzyme A + LPA(a-13:0/0:0); catalyst: Glycerol-3-phosphate acyltransferase 1, mitochondrial (GPAM)
3. LPA(a-13:0/0:0) + Isotetradecanoyl-CoA => Coenzyme A + PA(a-13:0/i-14:0); catalyst: 1-acyl-sn-glycerol-3-phosphate acyltransferase epsilon (AGPAT5)
4. Cytidine triphosphate + PA(a-13:0/i-14:0) => CDP-DG(a-13:0/i-14:0) + Pyrophosphate; catalyst: Phosphatidate cytidylyltransferase 2 (CDS2); EC 2.7.7.41
5. CDP-DG(a-13:0/i-14:0) + Glycerol 3-phosphate => Cytidine monophosphate + PGP(a-13:0/i-14:0); catalyst: CDP-diacylglycerol--glycerol-3-phosphate 3-phosphatidyltransferase, mitochondrial (PGS1); EC 2.7.8.5
6. Water + PGP(a-13:0/i-14:0) => PG(a-13:0/i-14:0) + Phosphate; catalyst: Phosphatidylglycerophosphatase and protein-tyrosine phosphatase 1 (PTPMT1)
7. CDP-DG(i-22:0/i-16:0) + PG(a-13:0/i-14:0) => Cytidine monophosphate + CL(a-13:0/i-14:0/i-22:0/i-16:0); catalyst: Cardiolipin synthase (CRLS1)

Linked pathways
Glycolysis via Dihydroxyacetone phosphate

Proteins
Phosphatidate cytidylyltransferase 2 (CDS2, O95674); Cardiolipin synthase (CRLS1, Q9UJA2); CDP-diacylglycerol--glycerol-3-phosphate 3-phosphatidyltransferase, mitochondrial (PGS1, Q32NB8); Glycerol-3-phosphate acyltransferase 1, mitochondrial (GPAM, Q9HCL2); Glycerol-3-phosphate dehydrogenase [NAD(+)], cytoplasmic (GPD1, P21695); Phosphatidylglycerophosphatase and protein-tyrosine phosphatase 1 (PTPMT1, Q8WUK0); 1-acyl-sn-glycerol-3-phosphate acyltransferase epsilon (AGPAT5, Q9NUQ2)

Metabolites
Anteisotridecanoyl-CoA; CDP-DG(a-13:0/i-14:0); CDP-DG(i-22:0/i-16:0); CL(a-13:0/i-14:0/i-22:0/i-16:0); Coenzyme A; Cytidine monophosphate; Cytidine triphosphate; Dihydroxyacetone phosphate; Glycerol 3-phosphate; Hydrogen Ion; Isotetradecanoyl-CoA; LPA(a-13:0/0:0); NAD; NADH; PA(a-13:0/i-14:0); PG(a-13:0/i-14:0); PGP(a-13:0/i-14:0); Phosphate; Pyrophosphate; Water

References
PMID 16678169, PMID 21173190, PMID 22409430, PMID 18238778, PMID 16460752, PMID 24549054, PMID 7772607, PMID 14702039, PMID 17974005